483.52 (emmamglass/PATHGENN): Arginine and proline metabolism
Organism: Neisseria cinerea
13 reactions and 12 genes.
The model file names no subsystems; reactions are grouped by the subsystem or pathway that their identifiers have in BiGG, VMH, KEGG or MetaCyc, so a group may be only a fragment of its pathway.
Identifiers like ncz:NCTC10294_00190 are KEGG genes, often of other species, which seem to stand in for this genome's matching genes.

- 2-Oxoglutarate + (2S,4R)-2-amino-4-hydroxypentanedioate <-> L-Glutamate + (2R)-2-hydroxy-4-oxopentanedioate in the cytosol. L-erythro-4-Hydroxyglutamate:2-oxoglutarate aminotransferase (EC 2.6.1.1, 2.6.1.23), encoded by ncz:NCTC10294_00190.
- L-Glutamate5-semialdehyde + H2O + NAD <-> NADH + L-Glutamate + 2 H+ in the cytosol. L-Glutamate 5-semialdehyde:NAD+ oxidoreductase (EC 1.2.1.88, 1.5.1.12), encoded by ncz:NCTC10294_01287 or nmn:NMCC_1744.
- Acetyl-CoA + L-Glutamate -> N-Acetyl-L-glutamate + CoA + H+ in the cytosol. Amino-Acid N-Acetyltransferase (EC 2.3.1.1), encoded by psab:PSAB_01770.
- 4-Guanidinobutanamide + H2O -> 4-Guanidinobutanoate + NH3 in the cytosol. 4-Guanidinobutanamide amidohydrolase (EC 3.5.1.4), encoded by vei:Veis_0353 or lagg:B0E33_10030.
- gamma-L-Glutamylputrescine + H2O + O2 -> gamma-glutamyl-gamma-butyraldehyde + H2O2 + NH3 in the cytosol. rxn05124 (EC 1.4.3.-, 1.4.3.M3), encoded by ncz:NCTC10294_00268.
- 4-Hydroxy-L-glutamate + NADH + 2 H+ <-> L-4-Hydroxyglutamatesemialdehyde + H2O + NAD in the cytosol. L-erythro-4-Hydroxyglutamate:NAD+ oxidoreductase (EC 1.5.1.12, 1.5.99.8), encoded by ncz:NCTC10294_01287 or nmn:NMCC_1744.
- Allophanate + H2O + 3 H+ -> 2 CO2 + 2 NH3 in the cytosol. Urea-1-carboxylate amidohydrolase (EC 3.5.1.54), encoded by ndp:E2C04_14660.
- L-Proline + NADP <-> NADPH + 2 H+ + 1-Pyrroline-5-carboxylate in the cytosol. 1-pyrroline-5-carboxylate reductase (EC 1.5.1.2), encoded by aka:TKWG_11425 or ncz:NCTC10294_01605.
- NAD + L-Proline <-> NADH + 2 H+ + 1-Pyrroline-5-carboxylate in the cytosol. 1-pyrroline-5-carboxylate reductase (EC 1.5.1.2), encoded by aka:TKWG_11425 or ncz:NCTC10294_01605.
- trans-4-Hydroxy-L-proline + NAD <-> 3-Hydroxy-L-1-pyrroline-5-carboxylate + NADH + 2 H+ in the cytosol. HPROa (EC 1.5.1.2), encoded by aka:TKWG_11425 or ncz:NCTC10294_01605.
- NADP + trans-4-Hydroxy-L-proline <-> NADPH + 2 H+ + 3-Hydroxy-L-1-pyrroline-5-carboxylate in the cytosol. L-hydroxyproline dehydrogenase (NADP) (EC 1.5.1.2), encoded by aka:TKWG_11425 or ncz:NCTC10294_01605.
- Ornithine + Carbamoylphosphate -> Phosphate + H+ + Citrulline in the cytosol. Carbamoyl-phosphate:L-ornithine carbamoyltransferase (EC 2.1.3.3), encoded by ncz:NCTC10294_01038.
- Creatinine + H2O + H+ <-> N-Methylhydantoin + NH3 in the cytosol. Creatinine iminohydrolase (EC 3.5.4.1, 3.5.4.21), encoded by nma:NMA1129.

Genes: ncz:NCTC10294_00190, vei:Veis_0353, lagg:B0E33_10030, ncz:NCTC10294_00268, ncz:NCTC10294_01287, nmn:NMCC_1744, ndp:E2C04_14660, psab:PSAB_01770, aka:TKWG_11425, ncz:NCTC10294_01605, ncz:NCTC10294_01038, nma:NMA1129